One subsystem of Path2Models BMID000000141651, a genome-scale metabolic model of Wigglesworthia glossinidia endosymbiont of Glossina morsitans morsitans (Yale colony): 5 reactions and 8 genes.
The model assigns no subsystems; reactions are grouped by the KEGG pathway of their KEGG reaction, so a group may be only a fragment of its pathway. Arrows are two-way because the pipeline did not curate directions.

1. Acetyl-CoA:carbon-dioxide ligase (ADP-forming), EC 6.4.1.2
   H(+) + malonyl-CoA(5-) + ADP + phosphate ⇌ acetyl-CoA(4-) + ATP + bicarbonate  (intracellular)
   Genes: WIGMOR_0138 or WIGMOR_0139 or WIGMOR_0388 or WIGMOR_0463
   KEGG R00742

2. ATP:propanoate phosphotransferase, EC 2.7.2.1, 2.7.2.15
   ATP + propionate ⇌ propanoyl phosphate + ADP  (intracellular)
   Genes: WIGMOR_0602
   KEGG R01353

3. propanoyl-CoA:phosphate propanoyltransferase, EC 2.3.1.8, 2.3.1.n10
   CoA + propanoyl phosphate ⇌ propionyl-CoA(4-) + phosphate  (intracellular)
   Genes: WIGMOR_0603
   KEGG R00921

4. Succinate:CoA ligase (ADP-forming), EC 6.2.1.4, 6.2.1.5
   ADP + phosphate + succinyl-CoA(5-) ⇌ CoA + succinate(2-) + ATP  (intracellular)
   Genes: WIGMOR_0345 or WIGMOR_0346
   KEGG R00405

5. Succinate:CoA ligase (GDP-forming), EC 6.2.1.4
   H(+) + CoA + succinate(2-) + GTP ⇌ GDP(2-) + phosphate + succinyl-CoA(5-)  (intracellular)
   Genes: WIGMOR_0345 or WIGMOR_0346
   KEGG R00432

Genes: WIGMOR_0345, WIGMOR_0346, WIGMOR_0138, WIGMOR_0139, WIGMOR_0388, WIGMOR_0463, WIGMOR_0603, WIGMOR_0602

Subsystem: Propanoate metabolism